SRR9220025.asm1 (Gibbons-Lab/2021_microbiome_course_data): Fatty acid activation
Organism: an organism or community that the file does not name
5 reactions and 3 genes.
The model file names no subsystems; reactions are grouped by the subsystem or pathway that their identifiers have in BiGG, VMH, KEGG or MetaCyc, so a group may be only a fragment of its pathway.

1. Fatty acid  CoA ligase  hexadecanoate, EC 6.2.1.3
   ATP + CoA + Hexadecanoate (n-C16:0) => AMP + Palmitoyl-CoA (n-C16:0CoA) + Diphosphate  (cytosol)
   Genes: k141_35_9 or k141_50_186 or k141_50_187

2. Fatty acid  CoA ligase  hexadecenoate
   ATP + CoA + Hexadecenoate (n-C16:1) => AMP + Hexadecenoyl-CoA (n-C16:1CoA) + Diphosphate  (cytosol)
   Genes: k141_35_9 or k141_50_186 or k141_50_187

3. Fatty acid  CoA ligase  octadecanoate, EC 6.2.1.3
   ATP + CoA + Octadecanoate (n-C18:0) => AMP + Diphosphate + Stearoyl-CoA (n-C18:0CoA)  (cytosol)
   Genes: k141_50_186

4. Fatty acid  CoA ligase  octadecenoate
   ATP + CoA + Octadecenoate (n-C18:1) => AMP + Octadecenoyl-CoA (n-C18:1CoA) + Diphosphate  (cytosol)
   Genes: k141_35_9 or k141_50_186 or k141_50_187

5. Fatty-acid--CoA ligase (octanoate), EC 6.2.1.3
   ATP + CoA + Octanoate (n-C8:0) => AMP + Octanoyl-CoA (n-C8:0CoA) + Diphosphate  (cytosol)

Genes: k141_35_9, k141_50_186, k141_50_187